Glutamate metabolism in Lactobacillus reuteri CF48-3A
Subsystem of AGORA 1.03 Lactobacillus reuteri CF48-3A, a genome-scale metabolic model of Lactobacillus reuteri CF48-3A. It holds 4 reactions and 3 genes.

- D-Glutamate <=> L-glutamate(1-) in the cytosol. glutamate racemase (EC 5.1.1.3), encoded by 525341.3.peg.1492.
- ATP + L-glutamate(1-) + Ammonium => ADP + L-glutamine + proton + hydrogenphosphate in the cytosol. Glutamine Synthetase (EC 6.3.1.2), encoded by 525341.3.peg.1836.
- L-glutamine + Water => L-glutamate(1-) + Ammonium in the cytosol. glutaminase (EC 1.4.1.13, 1.4.7.1, 3.5.1.2), encoded by 525341.3.peg.1051.
- L-glutamate(1-) + Water + Nicotinamide adenine dinucleotide phosphate <=> 2-Oxoglutarate + proton + Nicotinamide adenine dinucleotide phosphate - reduced + Ammonium in the cytosol. glutamate dehydrogenase (NADP) (EC 1.4.1.13, 1.4.1.3, 1.4.1.4), no gene assigned.